Metabolic pathways - Lactobacillus delbrueckii subsp. bulgaricus ATCC 11842 (part 3 of 3)
KEGG pathway ldb01100
Organism: Lactobacillus delbrueckii subsp. bulgaricus ATCC 11842 (Prokaryotes > Bacteria > Bacilli > Lactobacillus)
Derived from the reference map by orthology, which does not show that the pathway is active here.

## Further reactions
* D-Fructose 1-phosphate <=> D-Fructose 1,6-bisphosphate. ATP + D-Fructose 1-phosphate <=> ADP + D-Fructose 1,6-bisphosphate (R13203, EC 2.7.1.56). Catalysed by 1-phosphofructokinase: fruK (Ldb2041).
* D-Mannose <=> D-Mannose 6-phosphate. Protein N(pi)-phospho-L-histidine + D-Mannose <=> Protein histidine + D-Mannose 6-phosphate (R02630, EC 2.7.1.191). Catalysed by mannose PTS system EIIAB component: Ldb1801; mannose PTS system EIIC component: Ldb1800; mannose PTS system EIID component: Ldb1799.
* D-Fructose <=> D-Fructose 1-phosphate. Protein N(pi)-phospho-L-histidine + D-Fructose <=> Protein histidine + D-Fructose 1-phosphate (R03232, EC 2.7.1.202). Catalysed by fructose PTS system EIIBC or EIIC component: Ldb2040.
* beta-D-Glucose <=> beta-D-Glucose 6-phosphate. ATP + beta-D-Glucose <=> ADP + beta-D-Glucose 6-phosphate (R01600, EC 2.7.1.2). Catalysed by glucokinase: glcK.
* alpha-D-Glucose 6-phosphate <=> alpha-D-Glucose. Protein N(pi)-phospho-L-histidine + D-Glucose <=> Protein histidine + alpha-D-Glucose 6-phosphate (R02738, EC 2.7.1.199). Catalysed by sugar PTS system EIIA component: Ldb1823, Ldb2065.
* CMP <=> Cytidine. CMP + H2O <=> Cytidine + Orthophosphate (R00511, EC 3.1.3.5). Catalysed by 5'-nucleotidase: Ldb1363.
* Cytidine <=> Uridine. Cytidine + H2O <=> Uridine + Ammonia (R01878, EC 3.5.4.5). Catalysed by cytidine deaminase: cdd (Ldb1252).
* CMP <=> Cytidine. ATP + Cytidine <=> ADP + CMP (R00513, EC 2.7.1.48). Catalysed by uridine kinase: udk2 (Ldb0515), udk1 (Ldb0516).
* CMP <=> Cytidine. UTP + Cytidine <=> UDP + CMP (R00516). Catalysed by uridine kinase: udk2, udk1.
* CMP <=> Cytidine. GTP + Cytidine <=> GDP + CMP (R00517, EC 2.7.1.48). Catalysed by uridine kinase: udk2, udk1.
* CMP <=> Cytidine. dATP + Cytidine <=> dADP + CMP (R01548). Catalysed by uridine kinase: udk2, udk1.
* CMP <=> Cytidine. dGTP + Cytidine <=> dGDP + CMP (R02091). Catalysed by uridine kinase: udk2, udk1.
* CMP <=> Cytidine. dCTP + Cytidine <=> dCDP + CMP (R02371). Catalysed by uridine kinase: udk2, udk1.
* CMP <=> Cytidine. dUTP + Cytidine <=> dUDP + CMP (R02372). Catalysed by uridine kinase: udk2, udk1.
* CDP <=> CMP. ATP + CMP <=> ADP + CDP (R00512, EC 2.7.4.25). Catalysed by CMP/dCMP kinase: cmk (Ldb0850).
* CTP <=> dCTP. dCTP + Thioredoxin disulfide + H2O <=> CTP + Thioredoxin (R02022, EC 1.17.4.2). Catalysed by ribonucleoside-triphosphate reductase (thioredoxin): rtpR.
* dUTP <=> UTP. dUTP + Thioredoxin disulfide + H2O <=> UTP + Thioredoxin (R02023, EC 1.17.4.2). Catalysed by ribonucleoside-triphosphate reductase (thioredoxin): rtpR.
* dUDP <=> dUMP. ATP + dUMP <=> ADP + dUDP (R02098, EC 2.7.4.9). Catalysed by dTMP kinase: tmk.
* dUMP <=> dCMP. dCMP + H2O <=> dUMP + Ammonia (R01663, EC 3.5.4.12). Catalysed by dCMP deaminase: Ldb0339.
* dUTP <=> UTP. UTP + Formate <=> dUTP + CO2 + H2O (R11635, EC 1.1.98.6). Catalysed by ribonucleoside-triphosphate reductase (formate): nrdD.
* CTP <=> dCTP. CTP + Formate <=> dCTP + CO2 + H2O (R11636, EC 1.1.98.6). Catalysed by ribonucleoside-triphosphate reductase (formate): nrdD.
* alpha-D-Ribose 1-phosphate <=> D-Ribose 5-phosphate (R01057, EC 5.4.2.2). Catalysed by phosphoglucomutase: pgm.
* UMP <=> Uridine. UMP + H2O <=> Uridine + Orthophosphate (R00963, EC 3.1.3.5). Catalysed by 5'-nucleotidase: Ldb1363.
* UMP <=> Uracil. UMP + Diphosphate <=> Uracil + 5-Phospho-alpha-D-ribose 1-diphosphate (R00966, EC 2.4.2.9). Catalysed by uracil phosphoribosyltransferase: upp (Ldb0704); pyrimidine operon attenuation protein / uracil phosphoribosyltransferase: pyrR2 (Ldb1638), pyrR1 (Ldb2113).
* UMP <=> Uridine. UTP + Uridine <=> UDP + UMP (R00967). Catalysed by uridine kinase: udk2, udk1.
* UMP <=> Uridine. GTP + Uridine <=> GDP + UMP (R00968, EC 2.7.1.48). Catalysed by uridine kinase: udk2, udk1.
* UMP <=> Uridine. ITP + Uridine <=> IDP + UMP (R00970). Catalysed by uridine kinase: udk2, udk1.
* UMP <=> Uridine. dGTP + Uridine <=> dGDP + UMP (R01880). Catalysed by uridine kinase: udk2, udk1.
* UMP <=> Uridine. dTTP + Uridine <=> dTDP + UMP (R02097). Catalysed by uridine kinase: udk2, udk1.
* UMP <=> Uridine. dCTP + Uridine <=> dCDP + UMP (R02327). Catalysed by uridine kinase: udk2, udk1.
* UMP <=> Uridine. dUTP + Uridine <=> dUDP + UMP (R02332). Catalysed by uridine kinase: udk2, udk1.
* Thiamin diphosphate <=> Thiamin monophosphate. Thiamin diphosphate + H2O <=> Thiamin monophosphate + Orthophosphate (R00615, EC 3.6.1.-). Catalysed by ribosome biogenesis GTPase / thiamine phosphate phosphatase: Ldb1408.
* Thiamin diphosphate <=> Thiamin triphosphate. Thiamin diphosphate + ADP <=> Thiamin triphosphate + AMP (R11319, EC 2.7.4.3). Catalysed by adenylate kinase: adk.
* L-Homocysteine <=> L-Methionine. S-Methyl-L-methionine + L-Homocysteine <=> 2 L-Methionine (R11063, EC 2.1.1.10). Catalysed by homocysteine S-methyltransferase: Ldb0311.
* meso-2,6-Diaminoheptanedioate <=> UDP-N-acetylmuramoyl-L-alanyl-gamma-D-glutamyl-meso-2,6-diaminopimelate. ATP + UDP-N-acetylmuramoyl-L-alanyl-D-glutamate + meso-2,6-Diaminoheptanedioate <=> ADP + Orthophosphate + UDP-N-acetylmuramoyl-L-alanyl-gamma-D-glutamyl-meso-2,6-diaminopimelate (R02788, EC 6.3.2.13). Catalysed by UDP-N-acetylmuramoyl-L-alanyl-D-glutamate--2,6-diaminopimelate ligase: murE (Ldb2044).
* UDP-N-acetylmuramoyl-L-alanyl-gamma-D-glutamyl-meso-2,6-diaminopimelate <=> UDP-N-acetylmuramoyl-L-alanyl-D-glutamyl-6-carboxy-L-lysyl-D-alanyl-D-alanine. ATP + UDP-N-acetylmuramoyl-L-alanyl-gamma-D-glutamyl-meso-2,6-diaminopimelate + D-Alanyl-D-alanine <=> ADP + Orthophosphate + UDP-N-acetylmuramoyl-L-alanyl-D-glutamyl-6-carboxy-L-lysyl-D-alanyl-D-alanine (R04617, EC 6.3.2.10). Catalysed by UDP-N-acetylmuramoyl-tripeptide--D-alanyl-D-alanine ligase: murF (Ldb0357).
* UDP-N-acetylmuramoyl-L-alanyl-D-glutamyl-6-carboxy-L-lysyl-D-alanyl-D-alanine <=> Undecaprenyl-diphospho-N-acetylmuramoyl-L-alanyl-D-glutamyl-meso-2,6-diaminopimeloyl-D-alanyl-D-alanine. UDP-N-acetylmuramoyl-L-alanyl-D-glutamyl-6-carboxy-L-lysyl-D-alanyl-D-alanine + di-trans,poly-cis-Undecaprenyl phosphate <=> UMP + Undecaprenyl-diphospho-N-acetylmuramoyl-L-alanyl-D-glutamyl-meso-2,6-diaminopimeloyl-D-alanyl-D-alanine (R05630, EC 2.7.8.13). Catalysed by phospho-N-acetylmuramoyl-pentapeptide-transferase: mraY (Ldb0739).
* Undecaprenyl-diphospho-N-acetylmuramoyl-L-alanyl-D-glutamyl-meso-2,6-diaminopimeloyl-D-alanyl-D-alanine <=> Undecaprenyl-diphospho-N-acetylmuramoyl-(N-acetylglucosamine)-L-alanyl-D-glutamyl-meso-2,6-diaminopimeloyl-D-alanyl-D-alanine. Undecaprenyl-diphospho-N-acetylmuramoyl-L-alanyl-D-glutamyl-meso-2,6-diaminopimeloyl-D-alanyl-D-alanine + UDP-N-acetyl-alpha-D-glucosamine <=> Undecaprenyl-diphospho-N-acetylmuramoyl-(N-acetylglucosamine)-L-alanyl-D-glutamyl-meso-2,6-diaminopimeloyl-D-alanyl-D-alanine + UDP (R05032, EC 2.4.1.227). Catalysed by UDP-N-acetylglucosamine--N-acetylmuramyl-(pentapeptide) pyrophosphoryl-undecaprenol N-acetylglucosamine transferase: murG (Ldb0741).
* Sucrose <=> D-Glucose + D-Fructose. Sucrose + H2O <=> D-Fructose + D-Glucose (R00801, EC 3.2.1.20). Catalysed by alpha-glucosidase: Ldb0196.
* Nicotinate D-ribonucleotide <=> Nicotinate. Nicotinate D-ribonucleotide + Diphosphate + ADP + Orthophosphate <=> Nicotinate + 5-Phospho-alpha-D-ribose 1-diphosphate + ATP + H2O + H+ (R01724, EC 6.3.4.21). Catalysed by nicotinate phosphoribosyltransferase: pncB (Ldb0319).
* Nicotinate D-ribonucleotide <=> Deamino-NAD+. Deamino-NAD+ + H2O <=> AMP + Nicotinate D-ribonucleotide (R03004, EC 3.6.1.22). Catalysed by NAD+ diphosphatase: Ldb0485.
* Nicotinate D-ribonucleotide <=> Nicotinate D-ribonucleoside. Nicotinate D-ribonucleotide + H2O <=> Nicotinate D-ribonucleoside + Orthophosphate (R03346, EC 3.1.3.5). Catalysed by 5'-nucleotidase: Ldb1363.
* NAD+ <=> NADP+. ATP + NAD+ <=> ADP + NADP+ (R00104, EC 2.7.1.23). Catalysed by NAD+ kinase: ppnK (Ldb0585).
* NAD+ <=> Nicotinamide. NAD+ + Histone N6-acetyl-L-lysine + H2O <=> Nicotinamide + Histone-L-lysine + O-Acetyl-ADP-ribose + H+ (R10633, EC 2.3.1.286). Catalysed by NAD-dependent protein deacetylase/lipoamidase: Ldb0172.
* NAD+ <=> Nicotinamide. NAD+ + Protein N6-acetyl-L-lysine + H2O <=> Nicotinamide + Protein lysine + O-Acetyl-ADP-ribose + H+ (R10634, EC 2.3.1.286). Catalysed by NAD-dependent protein deacetylase/lipoamidase: Ldb0172.
* dGDP <=> dGTP. dGTP + Pyruvate <=> dGDP + Phosphoenolpyruvate (R01858, EC 2.7.1.40). Catalysed by pyruvate kinase: pyk.
* dGDP <=> dGMP. ATP + dGMP <=> ADP + dGDP (R02090, EC 2.7.4.8). Catalysed by guanylate kinase: gmk1, gmk2.
* dCDP <=> dCMP. ATP + dCMP <=> ADP + dCDP (R01665, EC 2.7.4.25). Catalysed by CMP/dCMP kinase: cmk.
* L-Alanine <=> D-Alanine (R00401, EC 5.1.1.1). Catalysed by alanine racemase: alr (Ldb0360).
* O-Phospho-L-serine <=> L-Cysteine. O-Phospho-L-serine + Hydrogen sulfide <=> L-Cysteine + Orthophosphate (R07274, EC 2.5.1.47). Catalysed by cysteine synthase: cysK2, cysK1.
* Thymidine <=> dTMP. ATP + Thymidine <=> ADP + dTMP (R01567, EC 2.7.1.21). Catalysed by thymidine kinase: tdk (Ldb0700).
* Thymidine <=> dTMP. dTMP + H2O <=> Thymidine + Orthophosphate (R01569, EC 3.1.3.5). Catalysed by 5'-nucleotidase: Ldb1363.
* Biotin <=> Biotinyl-5'-AMP. ATP + Biotin <=> Diphosphate + Biotinyl-5'-AMP (R01074, EC 6.3.4.15). Catalysed by BirA family transcriptional regulator, biotin operon repressor / biotin---[acetyl-CoA-carboxylase] ligase: birA (Ldb0911).
* Biotinyl-5'-AMP <=> Holo-[carboxylase]. Biotinyl-5'-AMP + Apo-[carboxylase] <=> AMP + Holo-[carboxylase] (R05145, EC 6.3.4.15). Catalysed by BirA family transcriptional regulator, biotin operon repressor / biotin---[acetyl-CoA-carboxylase] ligase: birA.
* HCO3- <=> CO2. HCO3- + H+ <=> CO2 + H2O (R10092, EC 4.2.1.1). Catalysed by carbonic anhydrase: Ldb0475.
* Maltose <=> D-Glucose. Maltose + H2O <=> 2 D-Glucose (R00028, EC 3.2.1.20). Catalysed by alpha-glucosidase: Ldb0196.
* Tetrahydrobiopterin <=> 7,8-Dihydrobiopterin. Tetrahydrobiopterin + NADP+ <=> 7,8-Dihydrobiopterin + NADPH + H+ (R11765, EC 1.5.1.3). Catalysed by dihydrofolate reductase: folA.
* Reduced FMN <=> FMN. Reduced FMN + NADP+ <=> FMN + NADPH + H+ (R05706, EC 1.5.1.38). Catalysed by FMN reductase (NADPH): Ldb1039.
* Propanoate <=> Propanoyl phosphate. ATP + Propanoate <=> ADP + Propanoyl phosphate (R01353, EC 2.7.2.1). Catalysed by acetate kinase: ack.
* D-Tagatose 6-phosphate <=> D-Tagatose 1,6-bisphosphate. D-Tagatose 6-phosphate + ATP <=> D-Tagatose 1,6-bisphosphate + ADP (R03236, EC 2.7.1.11). Catalysed by 6-phosphofructokinase 1: pfk1; ATP-dependent phosphofructokinase / diphosphate-dependent phosphofructokinase: pfk2.
* D-Tagatose 6-phosphate <=> D-Tagatose 1,6-bisphosphate. CTP + D-Tagatose 6-phosphate <=> CDP + D-Tagatose 1,6-bisphosphate (R03237, EC 2.7.1.11). Catalysed by 6-phosphofructokinase 1: pfk1.
* D-Tagatose 6-phosphate <=> D-Tagatose 1,6-bisphosphate. UTP + D-Tagatose 6-phosphate <=> UDP + D-Tagatose 1,6-bisphosphate (R03238, EC 2.7.1.11). Catalysed by 6-phosphofructokinase 1: pfk1.
* D-Tagatose 6-phosphate <=> D-Tagatose 1,6-bisphosphate. ITP + D-Tagatose 6-phosphate <=> IDP + D-Tagatose 1,6-bisphosphate (R03239, EC 2.7.1.11). Catalysed by 6-phosphofructokinase 1: pfk1.
* 3'-Phosphoadenylyl sulfate <=> Adenylyl sulfate. 3'-Phosphoadenylyl sulfate + H2O <=> Adenylyl sulfate + Orthophosphate (R00508, EC 3.1.3.7). Catalysed by bifunctional oligoribonuclease and PAP phosphatase NrnA: Ldb1609.
* UDP-L-arabinose <=> UDP-L-arabinofuranose (R09009, EC 5.4.99.9). Catalysed by UDP-galactopyranose mutase: glf1, glf2.
* Lactose <=> alpha-D-Glucose + D-Galactose. Lactose + H2O <=> alpha-D-Glucose + D-Galactose (R01678, EC 3.2.1.23). Catalysed by beta-galactosidase: lacZ (Ldb1201).
* sn-Glycerol 3-phosphate <=> Glycerone phosphate. sn-Glycerol 3-phosphate + NAD+ <=> Glycerone phosphate + NADH + H+ (R00842, EC 1.1.1.94). Catalysed by glycerol-3-phosphate dehydrogenase (NAD(P)+): gpsA1 (Ldb0612), gpsA2 (Ldb1959).
* sn-Glycerol 3-phosphate <=> Glycerone phosphate. sn-Glycerol 3-phosphate + NADP+ <=> Glycerone phosphate + NADPH + H+ (R00844, EC 1.1.1.94). Catalysed by glycerol-3-phosphate dehydrogenase (NAD(P)+): gpsA1, gpsA2.
* sn-Glycerol 3-phosphate <=> 1-Acyl-sn-glycerol 3-phosphate. Acyl phosphate + sn-Glycerol 3-phosphate <=> 1-Acyl-sn-glycerol 3-phosphate + Orthophosphate (R12241, EC 2.3.1.275). Catalysed by acyl phosphate:glycerol-3-phosphate acyltransferase: Ldb0232, Ldb0992.
* 1,2-Diacyl-sn-glycerol <=> Phosphatidate. ATP + 1,2-Diacyl-sn-glycerol <=> ADP + Phosphatidate (R02240, EC 2.7.1.107). Catalysed by diacylglycerol kinase (ATP): Ldb0471.
* Diglucosyldiacylglycerol <=> Glycerophosphoglycoglycerolipid. Phosphatidylglycerol + Diglucosyldiacylglycerol <=> 1,2-Diacyl-sn-glycerol + Glycerophosphoglycoglycerolipid (R05081, EC 2.7.8.20). Catalysed by lipoteichoic acid synthase: Ldb0690, Ldb1835.
* 1,2-Diacyl-sn-glycerol <=> 1,2-Diacyl-3-alpha-D-glucosyl-sn-glycerol. UDP-glucose + 1,2-Diacyl-sn-glycerol <=> UDP + 1,2-Diacyl-3-alpha-D-glucosyl-sn-glycerol (R10850, EC 2.4.1.337). Catalysed by 1,2-diacylglycerol 3-alpha-glucosyltransferase: Ldb1838.
* alpha-Kojibiosyldiacylglycerol <=> Glycerophosphoglycoglycerolipid. Phosphatidylglycerol + alpha-Kojibiosyldiacylglycerol <=> 1,2-Diacyl-sn-glycerol + Glycerophosphoglycoglycerolipid (R10849, EC 2.7.8.20). Catalysed by lipoteichoic acid synthase: Ldb0690, Ldb1835.
* N-Acetyl-D-glucosamine 6-phosphate <=> D-Glucosamine 6-phosphate. N-Acetyl-D-glucosamine 6-phosphate + H2O <=> D-Glucosamine 6-phosphate + Acetate (R02059, EC 3.5.1.25). Catalysed by N-acetylglucosamine-6-phosphate deacetylase: nagA (Ldb0197).
* CDP-diacylglycerol <=> Phosphatidylglycerophosphate. CDP-diacylglycerol + sn-Glycerol 3-phosphate <=> CMP + Phosphatidylglycerophosphate (R01801, EC 2.7.8.5). Catalysed by CDP-diacylglycerol---glycerol-3-phosphate 3-phosphatidyltransferase: pgsA (Ldb0598).
* Cardiolipin <=> Phosphatidylglycerol. 2 Phosphatidylglycerol <=> Cardiolipin + Glycerol (R07390, EC 2.7.8.-). Catalysed by cardiolipin synthase A/B: cls (Ldb0174).
* D-Glucose 6-phosphate <=> D-Glucose. ATP + D-Glucose <=> ADP + D-Glucose 6-phosphate (R00299, EC 2.7.1.2). Catalysed by glucokinase: glcK.
* D-Glucose 6-phosphate <=> D-Fructose 6-phosphate (R00771, EC 5.3.1.9). Catalysed by glucose-6-phosphate isomerase: pgi.
* Lactosylceramide <=> Glucosylceramide. Lactosylceramide + H2O <=> Glucosylceramide + D-Galactose (R03355, EC 3.2.1.23). Catalysed by beta-galactosidase: lacZ.
* Cys-Gly <=> Glycine + L-Cysteine. Cys-Gly + H2O <=> L-Cysteine + Glycine (R00899, EC 3.4.11.2). Catalysed by aminopeptidase N: pepN (Ldb2080).
* R-S-Cysteinylglycine <=> S-Substituted L-cysteine. R-S-Cysteinylglycine + H2O <=> S-Substituted L-cysteine + Glycine (R04951, EC 3.4.11.2). Catalysed by aminopeptidase N: pepN.
* Peptide <=> L-Proline. Peptide + H2O <=> L-Proline + Peptide (R00135, EC 3.4.11.5). Catalysed by proline iminopeptidase: pepIP (Ldb1896), pepPN (Ldb1909).
* L-Asparagine <=> L-Aspartate. ATP + L-Aspartate + Ammonia <=> AMP + Diphosphate + L-Asparagine (R00483, EC 6.3.1.1). Catalysed by aspartate--ammonia ligase: asnA (Ldb1194).
* L-Asparagine <=> L-Aspartate. L-Asparagine + H2O <=> L-Aspartate + Ammonia (R00485, EC 3.5.1.1). Catalysed by L-asparaginase: ansA (Ldb0315).
* L-Asparagine <=> L-Aspartate. ATP + L-Aspartate + L-Glutamine + H2O <=> AMP + Diphosphate + L-Asparagine + L-Glutamate (R00578, EC 6.3.5.4). Catalysed by asparagine synthase (glutamine-hydrolysing): asnB1 (Ldb0209).
* ITP <=> IMP. ITP + H2O <=> IMP + Diphosphate (R00720, EC 3.6.1.66). Catalysed by XTP/dITP diphosphohydrolase: Ldb1600.
* D-Ribose <=> D-Ribose 5-phosphate. ATP + D-Ribose <=> ADP + D-Ribose 5-phosphate (R01051, EC 2.7.1.15). Catalysed by ribokinase: rbsK (Ldb0529).
* ADP-ribose <=> D-Ribose 5-phosphate. ADP-ribose + H2O <=> AMP + D-Ribose 5-phosphate (R01054, EC 3.6.1.13, 3.6.1.-). Catalysed by ADP-ribose diphosphatase: Ldb0750, Ldb1691.
* Acyl-[acyl-carrier protein] <=> trans-2,3-Dehydroacyl-[acyl-carrier protein]. Acyl-[acyl-carrier protein] + NADP+ <=> trans-2,3-Dehydroacyl-[acyl-carrier protein] + NADPH + H+ (R01404, EC 1.3.1.10). Catalysed by enoyl-[acyl-carrier protein] reductase I: fabI.
* Cob(I)alamin <=> Cobamide coenzyme. ATP + Cob(I)alamin <=> Triphosphate + Cobamide coenzyme (R01492, EC 2.5.1.17). Catalysed by cob(I)alamin adenosyltransferase: Ldb0099.
* Deoxycytidine <=> dCMP. dCMP + H2O <=> Deoxycytidine + Orthophosphate (R01664, EC 3.1.3.5). Catalysed by 5'-nucleotidase: Ldb1363.
* Nicotinamide-beta-riboside <=> Nicotinamide D-ribonucleotide. Nicotinamide D-ribonucleotide + H2O <=> Nicotinamide-beta-riboside + Orthophosphate (R02323, EC 3.1.3.5). Catalysed by 5'-nucleotidase: Ldb1363.
* Nicotinamide D-ribonucleotide <=> NAD+. NAD+ + H2O <=> AMP + Nicotinamide D-ribonucleotide (R00103, EC 3.6.1.22). Catalysed by NAD+ diphosphatase: Ldb0485.
* Nicotinamide D-ribonucleotide <=> NAD+. ATP + Nicotinamide D-ribonucleotide <=> Diphosphate + NAD+ (R00137, EC 2.7.7.18). Catalysed by nicotinate-nucleotide adenylyltransferase: nadD.
* Deoxycytidine <=> Deoxyuridine. Deoxycytidine + H2O <=> Deoxyuridine + Ammonia (R02485, EC 3.5.4.5). Catalysed by cytidine deaminase: cdd.
* Deoxyuridine <=> dUMP. ATP + Deoxyuridine <=> ADP + dUMP (R02099, EC 2.7.1.21). Catalysed by thymidine kinase: tdk.
* Deoxyuridine <=> dUMP. dUMP + H2O <=> Deoxyuridine + Orthophosphate (R02102, EC 3.1.3.5). Catalysed by 5'-nucleotidase: Ldb1363.
* beta-D-Fructose 6-phosphate <=> alpha-D-Glucose 6-phosphate. alpha-D-Glucose 6-phosphate <=> beta-D-Fructose 6-phosphate (R02740, EC 5.3.1.9). Catalysed by glucose-6-phosphate isomerase: pgi.
* 2-Deoxy-D-ribose 5-phosphate <=> Deoxyribose. 2-Deoxy-D-ribose 5-phosphate + ADP <=> Deoxyribose + ATP (R02750, EC 2.7.1.15). Catalysed by ribokinase: rbsK.
* 3-Oxoacyl-[acyl-carrier protein] <=> (3R)-3-Hydroxyacyl-[acyl-carrier protein]. (3R)-3-Hydroxyacyl-[acyl-carrier protein] + NADP+ <=> 3-Oxoacyl-[acyl-carrier protein] + NADPH + H+ (R02767, EC 1.1.1.100). Catalysed by 3-oxoacyl-[acyl-carrier protein] reductase: Ldb0596, fabG.
* (3R)-3-Hydroxyacyl-[acyl-carrier protein] <=> trans-2,3-Dehydroacyl-[acyl-carrier protein]. (3R)-3-Hydroxyacyl-[acyl-carrier protein] <=> trans-2,3-Dehydroacyl-[acyl-carrier protein] + H2O (R10208, EC 4.2.1.59). Catalysed by 3-hydroxyacyl-[acyl-carrier-protein] dehydratase: fabZ1, fabZ2.
* UDP-N-acetylmuramoyl-L-alanine <=> UDP-N-acetylmuramoyl-L-alanyl-D-glutamate. ATP + UDP-N-acetylmuramoyl-L-alanine + D-Glutamate <=> ADP + Orthophosphate + UDP-N-acetylmuramoyl-L-alanyl-D-glutamate (R02783, EC 6.3.2.9). Catalysed by UDP-N-acetylmuramoylalanine--D-glutamate ligase: murD (Ldb0740).
* UDP-N-acetylmuramoyl-L-alanyl-gamma-D-glutamyl-L-lysine <=> UDPMurNAc(oyl-L-Ala-D-gamma-Glu-L-Lys-D-Ala-D-Ala). ATP + UDP-N-acetylmuramoyl-L-alanyl-gamma-D-glutamyl-L-lysine + D-Alanyl-D-alanine <=> ADP + Orthophosphate + UDPMurNAc(oyl-L-Ala-D-gamma-Glu-L-Lys-D-Ala-D-Ala) (R04573, EC 6.3.2.10). Catalysed by UDP-N-acetylmuramoyl-tripeptide--D-alanyl-D-alanine ligase: murF.
* UDPMurNAc(oyl-L-Ala-D-gamma-Glu-L-Lys-D-Ala-D-Ala) <=> MurAc(oyl-L-Ala-D-gamma-Glu-L-Lys-D-Ala-D-Ala)-diphospho-undecaprenol. UDPMurNAc(oyl-L-Ala-D-gamma-Glu-L-Lys-D-Ala-D-Ala) + di-trans,poly-cis-Undecaprenyl phosphate <=> UMP + MurAc(oyl-L-Ala-D-gamma-Glu-L-Lys-D-Ala-D-Ala)-diphospho-undecaprenol (R05629, EC 2.7.8.13). Catalysed by phospho-N-acetylmuramoyl-pentapeptide-transferase: mraY.
* MurAc(oyl-L-Ala-D-gamma-Glu-L-Lys-D-Ala-D-Ala)-diphospho-undecaprenol <=> Undecaprenyl-diphospho-N-acetylmuramoyl-(N-acetylglucosamine)-L-alanyl-gamma-D-glutamyl-L-lysyl-D-alanyl-D-alanine. MurAc(oyl-L-Ala-D-gamma-Glu-L-Lys-D-Ala-D-Ala)-diphospho-undecaprenol + UDP-N-acetyl-alpha-D-glucosamine <=> Undecaprenyl-diphospho-N-acetylmuramoyl-(N-acetylglucosamine)-L-alanyl-gamma-D-glutamyl-L-lysyl-D-alanyl-D-alanine + UDP (R05662, EC 2.4.1.227). Catalysed by UDP-N-acetylglucosamine--N-acetylmuramyl-(pentapeptide) pyrophosphoryl-undecaprenol N-acetylglucosamine transferase: murG.
* Undecaprenyl-diphospho-N-acetylmuramoyl-(N-acetylglucosamine)-L-alanyl-gamma-D-glutamyl-L-lysyl-D-alanyl-D-alanine <=> Undecaprenyl-diphospho-N-acetylmuramoyl-(N-acetylglucosamine)-L-alanyl-D-isoglutaminyl-L-lysyl-D-alanyl-D-alanine. ATP + Undecaprenyl-diphospho-N-acetylmuramoyl-(N-acetylglucosamine)-L-alanyl-gamma-D-glutamyl-L-lysyl-D-alanyl-D-alanine + Ammonia <=> ADP + Orthophosphate + Undecaprenyl-diphospho-N-acetylmuramoyl-(N-acetylglucosamine)-L-alanyl-D-isoglutaminyl-L-lysyl-D-alanyl-D-alanine (R05030, EC 6.3.5.13). Catalysed by lipid II isoglutaminyl synthase (glutamine-hydrolysing): Ldb2100; lipid II isoglutaminyl synthase (glutamine-hydrolysing): murE2 (Ldb0699).
* XTP <=> Xanthosine 5'-phosphate. XTP + H2O <=> Xanthosine 5'-phosphate + Diphosphate (R02720, EC 3.6.1.66). Catalysed by XTP/dITP diphosphohydrolase: Ldb1600.
* Pantetheine <=> Pantetheine 4'-phosphate. ATP + Pantetheine <=> ADP + Pantetheine 4'-phosphate (R02971, EC 2.7.1.33). Catalysed by type I pantothenate kinase: coaA.
* 3-Mercaptolactate <=> Mercaptopyruvate. 3-Mercaptolactate + NAD+ <=> Mercaptopyruvate + NADH + H+ (R03104, EC 1.1.1.27). Catalysed by L-lactate dehydrogenase: Ldb0094, ldh.
* UDP-N-acetylmuramoyl-L-alanine <=> UDP-N-acetylmuramate. ATP + UDP-N-acetylmuramate + L-Alanine <=> ADP + Orthophosphate + UDP-N-acetylmuramoyl-L-alanine (R03193, EC 6.3.2.8). Catalysed by UDP-N-acetylmuramate--alanine ligase: murC (Ldb1522).
* 2',3'-Cyclic AMP <=> 3'-AMP. 2',3'-Cyclic AMP + H2O <=> 3'-AMP (R03537, EC 3.1.4.16). Catalysed by 2',3'-cyclic-nucleotide 2'-phosphodiesterase / 3'-nucleotidase: Ldb0823.
* 3'-AMP <=> Adenosine. 3'-AMP + H2O <=> Adenosine + Orthophosphate (R01562, EC 3.1.3.6). Catalysed by 2',3'-cyclic-nucleotide 2'-phosphodiesterase / 3'-nucleotidase: Ldb0823.
* 2',3'-Cyclic UMP <=> 3'-UMP. 2',3'-Cyclic UMP + H2O <=> 3'-UMP (R03538, EC 3.1.4.16). Catalysed by 2',3'-cyclic-nucleotide 2'-phosphodiesterase / 3'-nucleotidase: Ldb0823.
* 3'-UMP <=> Uridine. 3'-UMP + H2O <=> Uridine + Orthophosphate (R01877, EC 3.1.3.6). Catalysed by 2',3'-cyclic-nucleotide 2'-phosphodiesterase / 3'-nucleotidase: Ldb0823.
* Carbamate <=> Carbamoyl phosphate. ATP + Carbamate <=> ADP + Carbamoyl phosphate (R01395, EC 6.3.5.5). Catalysed by carbamoyl-phosphate synthase large subunit: carB3; carbamoyl-phosphate synthase small subunit: carA3, carA2a, carA2b, carA1.
* L-Selenocysteine <=> L-Alanine + Hydrogen selenide. L-Selenocysteine + Reduced acceptor <=> Hydrogen selenide + L-Alanine + Acceptor (R03599, EC 4.4.1.16). Catalysed by cysteine desulfurase / selenocysteine lyase: sufS (Ldb1819).
* Glutaminyl-tRNA <=> L-Glutamyl-tRNA(Gln). Glutaminyl-tRNA + L-Glutamate + Orthophosphate + ADP <=> L-Glutamyl-tRNA(Gln) + L-Glutamine + ATP + H2O (R03905, EC 6.3.5.7). Catalysed by aspartyl-tRNA(Asn)/glutamyl-tRNA(Gln) amidotransferase subunit A: gatA (Ldb0469); aspartyl-tRNA(Asn)/glutamyl-tRNA(Gln) amidotransferase subunit B: gatB (Ldb0470); aspartyl-tRNA(Asn)/glutamyl-tRNA(Gln) amidotransferase subunit C: gatC (Ldb0468).
* L-Glutamyl-tRNA(Gln) <=> L-Glutamate. ATP + L-Glutamate + tRNA(Gln) <=> AMP + Diphosphate + L-Glutamyl-tRNA(Gln) (R03651, EC 6.1.1.24). Catalysed by nondiscriminating glutamyl-tRNA synthetase: gltX.
* 2',3'-Cyclic CMP <=> 3'-CMP. 2',3'-Cyclic CMP + H2O <=> 3'-CMP (R03929, EC 3.1.4.16). Catalysed by 2',3'-cyclic-nucleotide 2'-phosphodiesterase / 3'-nucleotidase: Ldb0823.
* 3'-CMP <=> Cytidine. 3'-CMP + H2O <=> Cytidine + Orthophosphate (R02370, EC 3.1.3.6). Catalysed by 2',3'-cyclic-nucleotide 2'-phosphodiesterase / 3'-nucleotidase: Ldb0823.
* L-Selenocystathionine <=> Selenohomocysteine. L-Selenocystathionine + H2O <=> Selenohomocysteine + Ammonia + Pyruvate (R04941, EC 4.4.1.13). Catalysed by cysteine-S-conjugate beta-lyase: Ldb1326; cysteine-S-conjugate beta-lyase: patC.
* L-Selenomethionine <=> Selenomethionyl-tRNA(Met). ATP + L-Selenomethionine + tRNA(Met) <=> AMP + Diphosphate + Selenomethionyl-tRNA(Met) (R04773, EC 6.1.1.10). Catalysed by methionyl-tRNA synthetase: metS (Ldb0342).
* 2',3'-Cyclic GMP <=> Guanosine 3'-phosphate. 2',3'-Cyclic GMP + H2O <=> Guanosine 3'-phosphate (R05135, EC 3.1.4.16). Catalysed by 2',3'-cyclic-nucleotide 2'-phosphodiesterase / 3'-nucleotidase: Ldb0823.
* Guanosine 3'-phosphate <=> Guanosine. Guanosine 3'-phosphate + H2O <=> Guanosine + Orthophosphate (R02148, EC 3.1.3.6). Catalysed by 2',3'-cyclic-nucleotide 2'-phosphodiesterase / 3'-nucleotidase: Ldb0823.
* D-Sorbitol <=> Sorbitol 6-phosphate. Protein N(pi)-phospho-L-histidine + D-Sorbitol <=> Protein histidine + Sorbitol 6-phosphate (R05820, EC 2.7.1.198). Catalysed by glucitol/sorbitol PTS system EIIA component: Ldb0589.
* FADH2 <=> FAD. FADH2 + NAD+ <=> FAD + NADH + H+ (R09748, EC 1.5.1.36). Catalysed by flavin reductase (NADH) subunit 1: Ldb2061; flavin reductase (NADH) subunit 2: Ldb2060.
* Reduced riboflavin <=> Riboflavin. Reduced riboflavin + NAD+ <=> Riboflavin + NADH + H+ (R09750, EC 1.5.1.36). Catalysed by flavin reductase (NADH) subunit 1: Ldb2061; flavin reductase (NADH) subunit 2: Ldb2060.
* (S)-2-Aminobutanoate <=> 2-Oxobutanoate. (S)-2-Aminobutanoate + 2-Oxoglutarate <=> 2-Oxobutanoate + L-Glutamate (R10991, EC 2.6.1.42). Catalysed by branched-chain amino acid aminotransferase: ilvE.
* Acyl-[acyl-carrier protein] <=> Acyl phosphate. Acyl-[acyl-carrier protein] + Orthophosphate <=> Acyl phosphate + Acyl-carrier protein (R12240, EC 2.3.1.274). Catalysed by phosphate acyltransferase: plsX (Ldb1388).
* Acyl-[acyl-carrier protein] + Malonyl-[acyl-carrier protein] <=> 3-Oxoacyl-[acyl-carrier protein] + CO2 + Acyl-carrier protein (R02768, EC 2.3.1.179). Catalysed by 3-oxoacyl-[acyl-carrier-protein] synthase II: fabF.

## Other genes on the map
* Ldb1301: Cation transporting P-type ATPase (probable Cd2+/Mg2+ transporter) [K01535; EC 7.1.2.1]
* atpB (Ldb0705): H+ transporting ATPase / ATP synthase, A subunit [K02108]
* atpF (Ldb0707): H+ transporting ATPase / ATP synthase, B subunit [K02109]
* atpE (Ldb0706): H+ transporting ATPase / ATP synthase, C subunit [K02110]
* atpA (Ldb0709): H+ transporting ATPase / ATP synthase, alpha subunit [K02111; EC 7.1.2.2, 7.2.2.1]
* atpD (Ldb0711): H+ transporting ATPase / ATP synthase, beta subunit [K02112; EC 7.1.2.2, 7.2.2.1]
* atpH (Ldb0708): H+ transporting ATPase / ATP synthase, delta subunit [K02113]
* atpC (Ldb0712): H+ transporting ATPase / ATP synthase, epsilon subunit [K02114]
* atpG (Ldb0710): H+ transporting ATPase / ATP synthase, gamma subunit [K02115]
* nagB (Ldb2190): Glucosamine-6-phosphate deaminase [K02564; EC 3.5.99.6]
* pbp1A (Ldb1012): Penicillin-binding protein 1A [K05366; EC 2.4.99.28, 3.4.16.4]
* dacA (Ldb1555): D-alanyl-D-alanine carboxypeptidase [K07258; EC 3.4.16.4]
* ftsI (Ldb0738): Cell division protein FtsI [K08724]
* pbp2A (Ldb1542): Penicillin-binding protein 2A [K12555; EC 2.4.99.28, 3.4.16.4]
* pbp (Ldb1483): Penicillin-binding protein [K21465]

## Modules complete in this genome
* Tetrahydrofolate biosynthesis, GTP => THF (M00126)
* C10-C20 isoprenoid biosynthesis, bacteria (M00364)
* De novo purine biosynthesis, PRPP + glutamine => IMP (M00048)
* Glycolysis, core module involving three-carbon compounds (M00002)
* PRPP biosynthesis, ribose-5P => PRPP (M00005)
* Pentose phosphate pathway, oxidative phase, glucose-6P => ribulose-5P (M00006)
* Glycolysis (Embden-Meyerhof pathway), glucose => pyruvate (M00001)
* Threonine biosynthesis, aspartate => homoserine => threonine (M00018)
* Coenzyme A biosynthesis, pantothenate => CoA (M00120)
* UDP-Glc biosynthesis, Glc => UDP-Glc (M00549)
* F-type ATPase, prokaryotes and chloroplasts (M00157)
* Phosphate acetyltransferase-acetate kinase pathway, acetyl-CoA => acetate (M00579)
* Fatty acid biosynthesis, initiation (M00082)
* Fatty acid biosynthesis, elongation (M00083)
* UDP-GlcNAc biosynthesis, prokaryotes, Fru-6P => UDP-GlcNAc (M00909)
* UDP-MurNAc biosynthesis, Fru-6P => UDP-MurNAc (M00995)
* UDP-Galf biosynthesis, UDP-Glc => UDP-Galf (M01004)

## Related pathways
* Glycolysis / Gluconeogenesis; Pentose phosphate pathway; Pentose and glucuronate interconversions; Fructose and mannose metabolism; Galactose metabolism; Fatty acid biosynthesis; Fatty acid degradation; Mycolic acid biosynthesis; Oxidative phosphorylation; Arginine biosynthesis; Purine metabolism; Pyrimidine metabolism; Alanine, aspartate and glutamate metabolism; Glycine, serine and threonine metabolism; Monobactam biosynthesis; Cysteine and methionine metabolism; Valine, leucine and isoleucine degradation; Valine, leucine and isoleucine biosynthesis; Lysine biosynthesis; Arginine and proline metabolism; Benzoate degradation; Taurine and hypotaurine metabolism; Selenocompound metabolism; Cyanoamino acid metabolism; D-Amino acid metabolism; Glutathione metabolism; Starch and sucrose metabolism; Other glycan degradation; Amino sugar and nucleotide sugar metabolism; Streptomycin biosynthesis; Polyketide sugar unit biosynthesis; O-Antigen nucleotide sugar biosynthesis; O-Antigen repeat unit biosynthesis; Exopolysaccharide biosynthesis; Peptidoglycan biosynthesis; Teichoic acid biosynthesis; Glycerolipid metabolism; Glycerophospholipid metabolism; Pyruvate metabolism; Glyoxylate and dicarboxylate metabolism; Propanoate metabolism; Butanoate metabolism; One carbon pool by folate; Methane metabolism; Carbon fixation by Calvin cycle; Other carbon fixation pathways; Thiamine metabolism; Riboflavin metabolism; Nicotinate and nicotinamide metabolism; Pantothenate and CoA biosynthesis; Biotin metabolism; Folate biosynthesis; Porphyrin metabolism; Terpenoid backbone biosynthesis; Nitrogen metabolism; Sulfur metabolism
